Histidine metabolism in an organism or community that the file does not name
Subsystem of FNED7-bin-6_model_KBase_model (celawson87/reverseEcology), a genome-scale metabolic model of an organism or community that the file does not name. It holds 14 reactions and 17 genes.
The model file names no subsystems; reactions are grouped by the subsystem or pathway that their identifiers have in BiGG, VMH, KEGG or MetaCyc, so a group may be only a fragment of its pathway.

- 2-Oxoglutarate + L-histidinol-phosphate ⇌ L-Glutamate + imidazole acetol-phosphate in the cytosol_0. 5-Amino-2-oxopentanoate:2-oxoglutarate aminotransferase (EC 2.6.1.9), encoded by FNED7-bin-6.genome.CDS.1713.
- L-Glutamate + Formamide → H2O + N-Formimino-L-glutamate in the cytosol_0. N-Formimino-L-glutamate formiminohydrolase (EC 3.5.3.8), encoded by FNED7-bin-6.genome.CDS.1993.
- L-Glutamate + 5-Formiminotetrahydrofolate ⇌ Tetrahydrofolate + N-Formimino-L-glutamate in the cytosol_0. 5-Formiminotetrahydrofolate:L-glutamate N-formiminotransferase (EC 2.1.2.5), encoded by FNED7-bin-6.genome.CDS.2489.
- ATP + PRPP → PPi + H+ + Phosphoribosyl-ATP in the cytosol_0. 1 5 phospho D ribosyl ATP diphosphate phospho alpha D ribosyl transferase (EC 2.4.2.17), encoded by FNED7-bin-6.genome.CDS.2485.
- H2O + Phosphoribosyl-ATP → PPi + 2 H+ + Phosphoribosyl-AMP in the cytosol_0. Phosphoribosyl-ATP pyrophosphohydrolase (EC 3.6.1.31), encoded by (FNED7-bin-6.genome.CDS.1708) and (FNED7-bin-6.genome.CDS.2486).
- H2O + Phosphoribosyl-AMP ⇌ phosphoribosylformiminoaicar-phosphate in the cytosol_0. 1-(5-phospho-D-ribosyl)-AMP 1,6-hydrolase (EC 3.5.4.19), encoded by (FNED7-bin-6.genome.CDS.2486) and (FNED7-bin-6.genome.CDS.1708).
- H+ + phosphoribosylformiminoaicar-phosphate ⇌ phosphoribulosylformimino-AICAR-phosphate in the cytosol_0. N 5 Phospho D ribosylformimino 5 amino 1 5 phospho D ribosyl 4 imidazolecarboxamide ketol isomerase (EC 5.3.1.16), encoded by FNED7-bin-6.genome.CDS.1710.
- L-Glutamine + phosphoribulosylformimino-AICAR-phosphate → L-Glutamate + 2 H+ + D-erythro-imidazol-glycerol-phosphate + AICAR in the cytosol_0. Imidazole-glycerol-3-phosphate synthase (EC 2.4.2.-, 4.1.3.-, 4.3.2.10), encoded by (FNED7-bin-6.genome.CDS.1709) and (FNED7-bin-6.genome.CDS.1711).
- D-erythro-imidazol-glycerol-phosphate → H2O + imidazole acetol-phosphate in the cytosol_0. D-erythro-1-(Imidazol-4-yl)glycerol 3-phosphate hydro-lyase (EC 4.2.1.19), encoded by FNED7-bin-6.genome.CDS.1712.
- H2O + L-histidinol-phosphate → Phosphate + L-Histidinol in the cytosol_0. L-Histidinol-phosphate phosphohydrolase (EC 3.1.3.15), encoded by FNED7-bin-6.genome.CDS.1482.
- NAD + L-Histidinol ⇌ NADH + H+ + L-Histidinal in the cytosol_0. L-Histidinol:NAD+ oxidoreductase (EC 1.1.1.23), encoded by ((FNED7-bin-6.genome.CDS.1714)) or ((FNED7-bin-6.genome.CDS.1714)).
- H2O + NAD + L-Histidinal → NADH + 2 H+ + L-Histidine in the cytosol_0. L-Histidinal:NAD+ oxidoreductase (EC 1.1.1.23), encoded by ((FNED7-bin-6.genome.CDS.1714)) or ((FNED7-bin-6.genome.CDS.1714)).
- H+ + L-Histidine ⇌ CO2 + Histamine in the cytosol_0. L histidine carboxy lyase histamine forming (EC 4.1.1.22, 4.1.1.28), encoded by FNED7-bin-6.genome.CDS.1549.
- H2O + NAD + Imidazole acetaldehyde → NADH + 2 H+ + 4-Imidazoleacetate in the cytosol_0. Imidazole acetaldehyde:NAD+ oxidoreductase (EC 1.2.1.3), encoded by FNED7-bin-6.genome.CDS.1976 or FNED7-bin-6.genome.CDS.1977 or FNED7-bin-6.genome.CDS.2410 or FNED7-bin-6.genome.CDS.1304.

Genes: FNED7-bin-6.genome.CDS.1713, FNED7-bin-6.genome.CDS.2485, FNED7-bin-6.genome.CDS.1482, FNED7-bin-6.genome.CDS.1714, FNED7-bin-6.genome.CDS.2486, FNED7-bin-6.genome.CDS.1708, FNED7-bin-6.genome.CDS.1710, FNED7-bin-6.genome.CDS.1709, FNED7-bin-6.genome.CDS.1711, FNED7-bin-6.genome.CDS.1976, FNED7-bin-6.genome.CDS.1977, FNED7-bin-6.genome.CDS.2410, FNED7-bin-6.genome.CDS.1304, FNED7-bin-6.genome.CDS.1993, FNED7-bin-6.genome.CDS.1549, FNED7-bin-6.genome.CDS.1712, FNED7-bin-6.genome.CDS.2489